AGORA2 Acinetobacter baumannii ABNIH4: Tryptophan metabolism
Organism: Acinetobacter baumannii ABNIH4
11 reactions and 21 genes.

1. Acetyl Coenzyme A C-Acetyltransferase (ACACT1r), EC 2.3.1.9
   2 Acetyl-CoA <-> Acetoacetyl-CoA + CoA  (cytosol)
   Genes: (ABNIH4_RS26890 or ABNIH4_RS30550 or ABNIH4_RS34205 or ABNIH4_RS33675 or ABNIH4_RS33720) or (ABNIH4_RS24995 or ABNIH4_RS33720 or ABNIH4_RS35715 or ABNIH4_RS35900 or ABNIH4_RS30550 or ABNIH4_RS33675 or ABNIH4_RS34205 or ABNIH4_RS26890)
   Rhea 21039; KEGG R00238; MetaNetX MNXR95194

2. anthranilate synthase (ANS), EC 4.1.3.27
   chorismate + L-glutamine -> anthranilate + L-glutamate + H+ + Pyruvate  (cytosol)
   Genes: 992405.3.3329_1.peg or 992405.3.3487_2.peg
   MetaNetX MNXR32743

3. anthranilate phosphoribosyltransferase (ANPRT), EC 2.4.2.18
   anthranilate + 5-Phospho-alpha-D-ribose 1-diphosphate -> Diphosphate + N-(5-Phospho-D-ribosyl)anthranilate  (cytosol)
   Genes: 992405.3.3484_5.peg
   MetaNetX MNXR68365

4. phosphoribosylanthranilate isomerase (PRAI), EC 5.3.1.24
   N-(5-Phospho-D-ribosyl)anthranilate <-> 1-(2-Carboxyphenylamino)-1-deoxy-D-ribulose 5-phosphate  (cytosol)
   Genes: 992405.3.276_6.peg
   MetaNetX MNXR4422

5. indole-3-glycerol-phosphate synthase (IGPS), EC 4.1.1.48
   1-(2-Carboxyphenylamino)-1-deoxy-D-ribulose 5-phosphate + H+ -> C-(3-Indolyl)-glycerol 3-phosphate + CO2 + H2O  (cytosol)
   Genes: 992405.3.3483_9.peg
   MetaNetX MNXR3091

6. tryptophan synthase (indoleglycerol phosphate) (TRPS1), EC 4.2.1.20
   C-(3-Indolyl)-glycerol 3-phosphate + L-serine -> Glyceraldehyde 3-phosphate + H2O + L-tryptophan  (cytosol)
   Genes: 992405.3.277_11.peg or 992405.3.283_10.peg
   MetaNetX MNXR7565

7. (1S,2R)-1-C-(indol-3-yl)glycerol 3-phosphate (TRPS3r), EC 4.2.1.20
   C-(3-Indolyl)-glycerol 3-phosphate <-> Glyceraldehyde 3-phosphate + Indole  (cytosol)
   Genes: ABNIH4_RS22510 and ABNIH4_RS22535
   MetaNetX MNXR9546

8. tryptophan synthase (indole) (TRPS2), EC 4.2.1.122, 4.2.1.20
   Indole + L-serine -> H2O + L-tryptophan  (cytosol)
   Genes: ABNIH4_RS22510 and ABNIH4_RS22535

9. anthranilate synthase 2 (ANS2), EC 4.1.3.27
   chorismate + Ammonium -> anthranilate + H2O + H+ + Pyruvate  (cytosol)
   Genes: ABNIH4_RS37700 and ABNIH4_RS38445
   MetaNetX MNXR81688

10. N-Formyl-L-Kynurenine Amidohydrolase (FKYNH), EC 3.5.1.9
   N-formyl-L-kynurenine + H2O -> L-kynurenine + Formate + H+  (cytosol)
   Genes: ABNIH4_RS23755
   Rhea 13012; KEGG R01959; MetaNetX MNXR99596

11. 3-Hydroxy-L-Kynurenine Hydrolase (HKYNH), EC 3.7.1.3
   H2O + 3-hydroxy-L-kynurenine -> 3-hydroxyanthranilate + L-alanine  (cytosol)
   Genes: ABNIH4_RS23765
   Rhea 25146; KEGG R02668; MetaNetX MNXR100656

Genes: ABNIH4_RS26890, ABNIH4_RS30550, ABNIH4_RS34205, ABNIH4_RS33675, ABNIH4_RS33720, ABNIH4_RS24995, ABNIH4_RS35715, ABNIH4_RS35900, 992405.3.3484_5.peg, 992405.3.3329_1.peg, 992405.3.3487_2.peg, ABNIH4_RS37700, ABNIH4_RS38445, ABNIH4_RS23755, ABNIH4_RS23765, 992405.3.3483_9.peg, 992405.3.276_6.peg, 992405.3.277_11.peg, 992405.3.283_10.peg, ABNIH4_RS22510, ABNIH4_RS22535